One subsystem of AGORA2 Streptococcus pneumoniae CDC3059 06, a genome-scale metabolic model of Streptococcus pneumoniae CDC3059 06, version 2.01: 5 reactions and 3 genes.

1. Alanyl Aminopeptidase (Cys-Gly), EC 3.4.11.1, 3.4.11.2, 3.4.11.23, 3.4.13.-, 3.4.13.18
   L-cysteinylglycine + H2O -> L-cysteine + Glycine  (cytosol)
   Genes: SP305906_RS12670 or SP305906_RS09745

2. Gamma-Glutamylcysteine Synthetase, EC 6.3.2.2
   ATP + L-cysteine + L-glutamate -> ADP + gamma-L-Glutamyl-L-cysteine + H+ + phosphate  (cytosol)

3. Glutathione Synthetase, EC 6.3.2.3
   ATP + gamma-L-Glutamyl-L-cysteine + Glycine -> ADP + Reduced glutathione + H+ + phosphate  (cytosol)

4. glutathione disulfide reductase, EC 1.8.1.7
   2 Reduced glutathione + NADP+ <-> Oxidized glutathione + H+ + NADPH  (cytosol)
   Genes: SP305906_RS05735

5. Gamma-glutamyltransferase, EC 2.3.2.2
   L-cysteinylglycine + L-glutamate -> Reduced glutathione + H2O  (cytosol)

Genes: SP305906_RS12670, SP305906_RS09745, SP305906_RS05735

Subsystem: Glutathione metabolism